Nitrotoluene degradation in Thermotoga naphthophila (strain ATCC BAA-489 / DSM 13996 / JCM 10882 / RKU-10)
Subsystem of Path2Models BMID000000140794, a genome-scale metabolic model of Thermotoga naphthophila (strain ATCC BAA-489 / DSM 13996 / JCM 10882 / RKU-10). It holds 1 reaction and 5 genes.
The model assigns no subsystems; reactions are grouped by the KEGG pathway of their KEGG reaction, so a group may be only a fragment of its pathway. Arrows are two-way because the pipeline did not curate directions.

1. R08034, EC 1.12.7.2, 1.12.99.6, 1.2.7.1, 1.2.7.4, 1.2.99.2, 2.1.1.245
   2,4-Diamino-6-nitrotoluene <-> 2,4-Diamino-6-hydroxylaminotoluene  (intracellular)
   Genes: Tnap_0646 or Tnap_0647 or Tnap_0648 or Tnap_0649 or Tnap_0188
   KEGG R08034